A KEGG organism pathway
Organism: Enterobacter hormaechei subsp. xiangfangensis (Prokaryotes > Bacteria > Enterobacteria > Enterobacter)
Genes are placed on KEGG's reference pathway by orthology. The organism may not use every step.

Reactions:
- Chloroacetaldehyde => Chloroacetic acid. Chloroacetaldehyde + NAD+ + H2O <=> Chloroacetic acid + NADH + H+ (R05286, EC 1.2.1.3). Catalysed by aldehyde dehydrogenase (NAD+): BFV63_02890.
- trans-3-Chloro-2-propene-1-ol => trans-3-Chloroallyl aldehyde. trans-3-Chloro-2-propene-1-ol + NAD+ <=> trans-3-Chloroallyl aldehyde + NADH + H+ (R05233, EC 1.1.1.1). Catalysed by alcohol dehydrogenase: BFV63_21775; S-(hydroxymethyl)glutathione dehydrogenase / alcohol dehydrogenase: BFV63_10710; acetaldehyde dehydrogenase / alcohol dehydrogenase: BFV63_12400; alcohol dehydrogenase, propanol-preferring: BFV63_11390.
- trans-3-Chloroallyl aldehyde => trans-3-Chloroacrylic acid. trans-3-Chloroallyl aldehyde + H2O <=> trans-3-Chloroacrylic acid + 2 H+ (R05237, EC 1.2.1.3). Catalysed by aldehyde dehydrogenase (NAD+): BFV63_02890.
- cis-3-Chloro-2-propene-1-ol => cis-3-Chloroallyl aldehyde. cis-3-Chloro-2-propene-1-ol + NAD+ <=> cis-3-Chloroallyl aldehyde + NADH + H+ (R05234, EC 1.1.1.1). Catalysed by alcohol dehydrogenase: BFV63_21775; S-(hydroxymethyl)glutathione dehydrogenase / alcohol dehydrogenase: BFV63_10710; acetaldehyde dehydrogenase / alcohol dehydrogenase: BFV63_12400; alcohol dehydrogenase, propanol-preferring: BFV63_11390.
- cis-3-Chloroallyl aldehyde => cis-3-Chloroacrylic acid. cis-3-Chloroallyl aldehyde + H2O <=> cis-3-Chloroacrylic acid + 2 H+ (R05238, EC 1.2.1.3). Catalysed by aldehyde dehydrogenase (NAD+): BFV63_02890.

The pathway described above: Chloroalkane and chloroalkene degradation - Enterobacter hormaechei subsp. xiangfangensis
KEGG pathway exf00625
Class: Metabolism > Xenobiotics biodegradation and metabolism
